One subsystem of 585528.11 (emmamglass/Gardnerella_Pangenome), a genome-scale metabolic model of Gardnerella vaginalis ATCC 14018 = JCM 11026: 8 reactions and 19 genes.
The model file names no subsystems; reactions are grouped by the subsystem or pathway that their identifiers have in BiGG, VMH, KEGG or MetaCyc, so a group may be only a fragment of its pathway.
The model names genes by KEGG entries, such as con:TQ29_09885. These are probably homologs, not this organism's own genes.

reaction | equation | compartment | EC | gene rule | PMID
4-epimerase | UDP-glucose <-> UDP-galactose | cytosol | 5.1.3.2 | con:TQ29_09885 or gvg:HMPREF0421_21174 | -
UDP-D-galactopyranose furanomutase | UDP-galactose <-> UDP-D-galacto-1,4-furanose | cytosol | 5.4.99.9 | gvg:HMPREF0421_20414 or lacy:A4V08_23345 | -
UDPglucose:alpha-D-galactose-1-phosphate uridylyltransferase | D-Galactose 1-phosphate + UDP-glucose <-> UDP-galactose + Glucose-1-phosphate | cytosol | 2.7.7.12 | gvg:HMPREF0421_21183 or gvg:HMPREF0421_21097 | -
Galactan Galactohydrolase | H2O -> beta D-Galactose | cytosol | 3.2.1.145, 3.2.1.23 | lrs:PX52LOC_03356 or gvg:HMPREF0421_20100 or alus:STSP2_02529 or bbp:BBPR_0482 or arh:AHiyo8_44430 | -
Lactose galactohydrolase | beta-Lactose + H2O <-> beta D-Galactose + ALPHA-D-GLUCOSE | cytosol | 3.2.1.108 | lrs:PX52LOC_03356 or gvg:HMPREF0421_20100 or gvg:HMPREF0421_21247 or gvg:HMPREF0421_21246 or alus:STSP2_02529 or bbp:BBPR_0482 | -
Sucrose Alpha-Glucohydrolase | Sucrose + H2O <-> D-Fructose + ALPHA-D-GLUCOSE | cytosol | 3.2.1.10, 3.2.1.20, 3.2.1.26 | bfr:BF1397 or aft:BBF96_01660 or gvg:HMPREF0421_20204 or ane:AN27039_2097 | -
ATP:D-galactose 1-phosphotransferase | ATP + Galactose <-> ADP + H+ + D-Galactose 1-phosphate | cytosol | 2.7.1.6 | gvg:HMPREF0421_21182 | -
Protein-N(pai)-phosphohistidine:sugar N(pai)-phosphotransferase | beta-Lactose + Protein N-pros-phosphohistidine <-> Lactose-6-phosphate + Protein histidine | cytosol | 2.7.1.69 | erm:EYR00_14535 | -

Genes: con:TQ29_09885, gvg:HMPREF0421_21174, lrs:PX52LOC_03356, gvg:HMPREF0421_20100, alus:STSP2_02529, bbp:BBPR_0482, arh:AHiyo8_44430, gvg:HMPREF0421_21247, gvg:HMPREF0421_21246, bfr:BF1397, aft:BBF96_01660, gvg:HMPREF0421_20204, ane:AN27039_2097, gvg:HMPREF0421_20414, lacy:A4V08_23345, gvg:HMPREF0421_21183, gvg:HMPREF0421_21097, gvg:HMPREF0421_21182, erm:EYR00_14535

Subsystem: Galactose metabolism